One subsystem of blankName (saracardoso/Metabolic_Models), a genome-scale metabolic model of Homo sapiens: 38 reactions and 9 genes.

- hexacosenoyl-CoA + O2 → H2O2 + trans,cis-2,17-hexacosadienoyl-CoA in the peroxisome. MAR03326 (EC 1.3.3.6), encoded by ACOX3 or ACOX1.
- H2O + trans,cis-2,17-hexacosadienoyl-CoA → 3(S)-hydroxy-hexacosenoyl-CoA in the peroxisome. MAR03327 (EC 4.2.1.17), encoded by HADHA and EHHADH and ECI1 and ECI2.
- 3(S)-hydroxy-hexacosenoyl-CoA + NAD+ → 3-oxo-hexacosenoyl-CoA + H+ + NADH in the peroxisome. MAR03328 (EC 1.1.1.35, 1.1.1.211), encoded by ACAA1 and EHHADH and HSD17B4.
- 3-oxo-hexacosenoyl-CoA + CoA → (15Z)-tetracosenoyl-CoA + acetyl-CoA in the peroxisome. MAR03329 (EC 2.3.1.16), encoded by ACAA1 and MYO5B.
- (15Z)-tetracosenoyl-CoA + O2 → H2O2 + trans,cis-2,15-tetracosadienoyl-CoA in the peroxisome. MAR03330 (EC 1.3.3.6), encoded by ACOX3 or ACOX1.
- H2O + trans,cis-2,15-tetracosadienoyl-CoA → 3(S)-hydroxy-cis-15-tetracosaenoyl-CoA in the peroxisome. MAR03331 (EC 4.2.1.17), encoded by HADHA and EHHADH and ECI1 and ECI2.
- 3(S)-hydroxy-cis-15-tetracosaenoyl-CoA + NAD+ → 3-oxo-cis-15-tetracosaenoyl-CoA + H+ + NADH in the peroxisome. MAR03332 (EC 1.1.1.35, 1.1.1.211), encoded by ACAA1 and EHHADH and HSD17B4.
- 3-oxo-cis-15-tetracosaenoyl-CoA + CoA → (13Z)-docosenoyl-CoA + acetyl-CoA in the peroxisome. MAR03333 (EC 2.3.1.16), encoded by ACAA1 and MYO5B.
- (13Z)-docosenoyl-CoA + O2 → H2O2 + trans,cis-2,13-docosadienoyl-CoA in the peroxisome. MAR03334 (EC 1.3.3.6), encoded by ACOX3 or ACOX1.
- H2O + trans,cis-2,13-docosadienoyl-CoA → 3(S)-hydroxy-13-cis-docosenoyl-CoA in the peroxisome. MAR03335 (EC 4.2.1.17), encoded by HADHA and EHHADH and ECI1 and ECI2.
- 3(S)-hydroxy-13-cis-docosenoyl-CoA + NAD+ → 3-oxo-13cis-docosenoyl-CoA + H+ + NADH in the peroxisome. MAR03336 (EC 1.1.1.35, 1.1.1.211), encoded by ACAA1 and EHHADH and HSD17B4.
- 3-oxo-13cis-docosenoyl-CoA + CoA → (11Z)-eicosenoyl-CoA + acetyl-CoA in the peroxisome. MAR03337 (EC 2.3.1.16), encoded by ACAA1 and MYO5B.
- (11Z)-eicosenoyl-CoA + O2 → H2O2 + trans,cis-2,11-eicosadienoyl-CoA in the peroxisome. MAR03338 (EC 1.3.3.6), encoded by ACOX3 or ACOX1.
- H2O + trans,cis-2,11-eicosadienoyl-CoA → 3(S)-hydroxy-11-cis-eicosenoyl-CoA in the peroxisome. MAR03339 (EC 4.2.1.17), encoded by HADHA and EHHADH and ECI1 and ECI2.
- 3(S)-hydroxy-11-cis-eicosenoyl-CoA + NAD+ → 3-oxo-11-cis-eicosenoyl-CoA + H+ + NADH in the peroxisome. MAR03340 (EC 1.1.1.35, 1.1.1.211), encoded by ACAA1 and EHHADH and HSD17B4.
- 3-oxo-11-cis-eicosenoyl-CoA + CoA → acetyl-CoA + oleoyl-CoA in the peroxisome. MAR03341 (EC 2.3.1.16), encoded by ACAA1 and MYO5B.
- O2 + oleoyl-CoA → H2O2 + trans,cis-octadeca-2,9-dienoyl-CoA in the peroxisome. MAR03342 (EC 1.3.3.6), encoded by ACOX3 or ACOX1.
- H2O + trans,cis-octadeca-2,9-dienoyl-CoA → (S)-3-hydroxyoleyleoyl-CoA in the peroxisome. MAR03343 (EC 4.2.1.17), encoded by HADHA and EHHADH and ECI1 and ECI2.
- (S)-3-hydroxyoleyleoyl-CoA + NAD+ → 3-oxooleoyl-CoA + H+ + NADH in the peroxisome. MAR03344 (EC 1.1.1.35, 1.1.1.211), encoded by ACAA1 and EHHADH and HSD17B4.
- 3-oxooleoyl-CoA + CoA → 7-hexadecenoyl-CoA + acetyl-CoA in the peroxisome. MAR03345 (EC 2.3.1.16), encoded by ACAA1 and MYO5B.
- 7-hexadecenoyl-CoA + O2 → H2O2 + trans,cis-hexadeca-2,7-dienoyl-CoA in the peroxisome. MAR03346 (EC 1.3.3.6), encoded by ACOX3 or ACOX1. PMID 1047780, 8973539, 11135616.
- H2O + trans,cis-hexadeca-2,7-dienoyl-CoA → (S)-3-hydroxy-7-hexadecenoyl-CoA in the peroxisome. MAR03347 (EC 4.2.1.17), encoded by HADHA and EHHADH and ECI1 and ECI2. PMID 9920399, 10407780, 9568246, 7923814.
- (S)-3-hydroxy-7-hexadecenoyl-CoA + NAD+ → 3-oxo-7-hexadecenoyl-CoA + H+ + NADH in the peroxisome. MAR03348 (EC 1.1.1.35, 1.1.1.211), encoded by ACAA1 and EHHADH and HSD17B4. PMID 7923814, 8319713, 11427448, 9920399.
- 3-oxo-7-hexadecenoyl-CoA + CoA → 5-tetradecenoyl-CoA + acetyl-CoA in the peroxisome. MAR03349 (EC 2.3.1.16), encoded by ACAA1 and MYO5B. PMID 7923814, 9920399, 9568246.
- 5-tetradecenoyl-CoA + O2 → H2O2 + trans,cis-myristo-2,5-dienoyl-CoA in the peroxisome. MAR03350 (EC 1.3.3.6), encoded by ACOX3 or ACOX1. PMID 1047780, 8973539, 11135616.
- H2O + trans,cis-myristo-2,5-dienoyl-CoA → cis-(3S)-hydroxytetradec-5-enoyl-CoA in the peroxisome. MAR03351 (EC 4.2.1.17), encoded by HADHA and EHHADH and ECI1 and ECI2. PMID 9568246, 7923814, 9920399, 10407780.
- cis-(3S)-hydroxytetradec-5-enoyl-CoA + NAD+ → 3-oxomyrist-5-enoyl-CoA + H+ + NADH in the peroxisome. MAR03352 (EC 1.1.1.35, 1.1.1.211), encoded by ACAA1 and EHHADH and HSD17B4. PMID 8319713, 11427448, 9920399, 7923814.
- 3-oxomyrist-5-enoyl-CoA + CoA → (3Z)-dodecenoyl-CoA + acetyl-CoA in the peroxisome. MAR03353 (EC 2.3.1.16), encoded by ACAA1 and MYO5B. PMID 9920399, 9568246, 7923814.
- (2E)-dodecenoyl-CoA ⇌ (3Z)-dodecenoyl-CoA in the peroxisome. MAR03355 (EC 5.3.3.8), encoded by HADHA and EHHADH and ECI1 and ECI2. PMID 8486162.
- O2 + palmitoleoyl-CoA → H2O2 + trans,cis-hexadeca-2,9-dienoyl-CoA in the peroxisome. MAR03364 (EC 1.3.3.6), encoded by ACOX3 or ACOX1. PMID 1047780, 8973539, 11135616.
- H2O + trans,cis-hexadeca-2,9-dienoyl-CoA → (S)-3-hydroxypalmitoleoyl-CoA in the peroxisome. MAR03365 (EC 4.2.1.17), encoded by HADHA and EHHADH and ECI1 and ECI2. PMID 9920399, 10407780, 9568246, 7923814.
- (S)-3-hydroxypalmitoleoyl-CoA + NAD+ → 3-oxopalmitoleoyl-CoA + H+ + NADH in the peroxisome. MAR03367 (EC 1.1.1.35, 1.1.1.211), encoded by ACAA1 and EHHADH and HSD17B4. PMID 7923814, 8319713, 11427448, 9920399.
- 3-oxopalmitoleoyl-CoA + CoA → (7Z)-tetradecenoyl-CoA + acetyl-CoA in the peroxisome. MAR03368 (EC 2.3.1.16), encoded by ACAA1 and MYO5B. PMID 7923814, 9920399, 9568246.
- (7Z)-tetradecenoyl-CoA + O2 → H2O2 + trans,cis-myristo-2,7-dienoyl-CoA in the peroxisome. MAR03369 (EC 1.3.3.6), encoded by ACOX3 or ACOX1. PMID 1047780, 8973539, 11135616.
- H2O + trans,cis-myristo-2,7-dienoyl-CoA → cis-(3S)-hydroxytetradec-7-enoyl-CoA in the peroxisome. MAR03370 (EC 4.2.1.17), encoded by HADHA and EHHADH and ECI1 and ECI2. PMID 9568246, 7923814, 9920399, 10407780.
- cis-(3S)-hydroxytetradec-7-enoyl-CoA + NAD+ → 3-oxomyrist-7-enoyl-CoA + H+ + NADH in the peroxisome. MAR03372 (EC 1.1.1.35, 1.1.1.211), encoded by ACAA1 and EHHADH and HSD17B4. PMID 8319713, 11427448, 9920399, 7923814.
- 3-oxomyrist-7-enoyl-CoA + CoA → (5Z)-dodecenoyl-CoA + acetyl-CoA in the peroxisome. MAR03373 (EC 2.3.1.16), encoded by ACAA1 and MYO5B. PMID 9920399, 9568246, 7923814.
- (2E)-dodecenoyl-CoA ⇌ (5Z)-dodecenoyl-CoA in the peroxisome. MAR03375 (EC 5.3.3.8), encoded by HADHA and EHHADH and ECI1 and ECI2.

Subsystem: Beta oxidation of unsaturated fatty acids (n-9) (peroxisomal)